One subsystem of AGORA2 Escherichia coli MP021552 7, a genome-scale metabolic model of Escherichia coli MP021552 7, version 2.01: 31 reactions and 42 genes.

1. 5-dehydro-D-gluconate reductase, EC 1.1.1.69
   5-Dehydro-D-gluconate + H+ + NADPH <=> D-gluconate + NADP+  (cytosol)

2. gluconokinase, EC 2.7.1.12
   ATP + D-gluconate => 6-Phospho-D-gluconate + ADP + H+  (cytosol)
   Genes: (ECMP0215527_RS22595 or WP_000108330.1) or (ECMP0215527_RS22595 or WP_000108330.1)

3. 6-phosphogluconate dehydratase, EC 4.2.1.12
   6-Phospho-D-gluconate => 2-Dehydro-3-deoxy-D-gluconate 6-phosphate + H2O  (cytosol)
   Genes: 1116132.3.2750_2.peg

4. 2-dehydro-3-deoxy-phosphogluconate aldolase, EC 4.1.2.14
   2-Dehydro-3-deoxy-D-gluconate 6-phosphate => Glyceraldehyde 3-phosphate + Pyruvate  (cytosol)

5. 2-Deoxy-D-ribose-5-phosphate acetaldehyde-lyase, EC 4.1.2.4
   2-deoxy-D-ribose 5-phosphate(2-) <=> Acetaldehyde + Glyceraldehyde 3-phosphate  (cytosol)
   Genes: ECMP0215527_RS28135

6. Transaldolase, EC 2.2.1.2
   Glyceraldehyde 3-phosphate + Sedoheptulose 7-phosphate <=> D-Erythrose 4-phosphate + D-Fructose 6-phosphate  (cytosol)
   Genes: 1116132.3.3398_41.peg or 1116132.3.5608_41.peg

7. Sedoheptulose 1,7-bisphosphate D-glyceraldehyde-3-phosphate-lyase, EC 4.1.2.13
   Sedoheptulose 1,7-bisphosphate <=> Dihydroxyacetone phosphate + D-Erythrose 4-phosphate  (cytosol)
   Genes: ECMP0215527_RS19585 or ECMP0215527_RS15305 or WP_000440775.1

8. Transketolase, EC 2.2.1.1
   D-Erythrose 4-phosphate + D-xylulose 5-phosphate(2-) <=> D-Fructose 6-phosphate + Glyceraldehyde 3-phosphate  (cytosol)
   Genes: 1116132.3.3399_42.peg or 1116132.3.3887_42.peg

9. D-xylulose-5-phosphate:thiamin diphosphate glycolaldehydetransferase
   H+ + Thiamine diphosphate + D-xylulose 5-phosphate(2-) <=> alpha,beta-Dihydroxyethyl-ThDP + Glyceraldehyde 3-phosphate  (cytosol)
   Genes: WP_001678129.1

10. Transketolase, EC 2.2.1.1
   alpha-D-Ribose 5-phosphate + D-xylulose 5-phosphate(2-) <=> Glyceraldehyde 3-phosphate + Sedoheptulose 7-phosphate  (cytosol)
   Genes: 1116132.3.3399_42.peg or 1116132.3.3887_42.peg

11. ATPSedoheptulose 7-phosphate 1-phosphotransferase, EC 2.7.1.11
   ATP + Sedoheptulose 7-phosphate => ADP + H+ + Sedoheptulose 1,7-bisphosphate  (cytosol)
   Genes: ECMP0215527_RS25280

12. Phosphogluconate Dehydrogenase, EC 1.1.1.351, 1.1.1.44
   6-Phospho-D-gluconate + NADP+ => CO2 + NADPH + D-ribulose 5-phosphate(2-)  (cytosol)
   Genes: 1116132.3.2957_18.peg

13. Ribulose 5-Phosphate 3-Epimerase, EC 5.1.3.1
   D-ribulose 5-phosphate(2-) <=> D-xylulose 5-phosphate(2-)  (cytosol)
   Genes: (WP_000816280.1 or ECMP0215527_RS22320) or (WP_001471760.1 or ECMP0215527_RS00885 or WP_001679053.1 or ECMP0215527_RS15005)

14. Ribose-5-Phosphate Isomerase, EC 5.3.1.6
   alpha-D-Ribose 5-phosphate <=> D-ribulose 5-phosphate(2-)  (cytosol)

15. Deoxyribokinase, EC 2.7.1.15
   ATP + 2-deoxy-D-ribose => 2-deoxy-D-ribose 5-phosphate(2-) + ADP + H+  (cytosol)
   Genes: ECMP0215527_RS24450 or WP_000621656.1 or WP_001300603.1

16. 2-Deoxy-D-Ribose 1-Phosphate 1, 5-Phosphomutase Ec:5.4.2.7
   2-Deoxy-D-ribose 1-phosphate <=> 2-deoxy-D-ribose 5-phosphate(2-)  (cytosol)
   Genes: (WP_001679691.1 or WP_000816471.1 or ECMP0215527_RS28145) or ECMP0215527_RS26560

17. beta-D-Glucose-6-phosphateNADP+ 1-oxoreductase, EC 1.1.1.49
   beta-D-glucose 6-phosphate + NADP+ <=> 6-phospho-D-glucono-1,5-lactone + H+ + NADPH  (cytosol)
   Genes: 1116132.3.2751_46.peg

18. 6-Phosphogluconolactonase, EC 3.1.1.31
   6-phospho-D-glucono-1,5-lactone + H2O => 6-Phospho-D-gluconate + H+  (cytosol)
   Genes: 1116132.3.1389_32.peg

19. glucose 6-phosphate dehydrogenase
   D-Glucose 6-phosphate + NADP+ => 6-phospho-D-glucono-1,5-lactone + H+ + NADPH  (cytosol)
   Genes: 1116132.3.2751_46.peg

20. Glucose dehydrogenase (ubiquinone-8 as acceptor), periplasmatic
   D-glucose [periplasm] + H2O [periplasm] + Ubiquinone-8 [cytosol] => D-gluconate [periplasm] + H+ [periplasm] + Ubiquinol-8 [cytosol]

21. D-glucose:ubiquinone oxidoreductase
   D-glucose + Ubiquinone-8 => Gluconolactone + Ubiquinol-8  (cytosol)
   Genes: WP_001677970.1

22. beta-D-Glucose:quinone 1-oxoreductase (menaquinone)
   beta D-glucose + Menaquinone 8 <=> Gluconolactone + Menaquinol 8  (cytosol)
   Genes: 1116132.3.726_17.peg

23. beta-D-Glucose:quinone 1-oxoreductase (ubiquinone), irreversible
   beta D-glucose + Ubiquinone-8 => Gluconolactone + Ubiquinol-8  (cytosol)
   Genes: 1116132.3.726_17.peg

24. ATP:Sedoheptulose 1-Phosphotransferase, EC 2.7.1.3
   Sedoheptulose + ATP <=> Sedoheptulose 1-phosphate + ADP + H+  (cytosol)
   Genes: ECMP0215527_RS25630

25. L-idonate 5-dehydrogenase, EC 1.1.1.264
   5-Dehydro-D-gluconate + H+ + NADH <=> L-Idonate + NAD+  (cytosol)

26. Phosphopentomutase, EC 5.4.2.-, 5.4.2.2, 5.4.2.7
   alpha-D-Ribose 1-phosphate <=> alpha-D-Ribose 5-phosphate  (cytosol)
   Genes: (WP_000816471.1 or WP_001679691.1 or ECMP0215527_RS28145) or (WP_000775800.1 or ECMP0215527_RS11325) or ECMP0215527_RS26560

27. Phosphoribosylpyrophosphate Synthetase, EC 2.7.6.1
   ATP + alpha-D-Ribose 5-phosphate <=> AMP + H+ + 5-Phospho-alpha-D-ribose 1-diphosphate  (cytosol)
   Genes: (ECMP0215527_RS10645 or WP_001298109.1) or WP_001679368.1

28. Ribokinase, EC 2.7.1.15
   ATP + D-ribose => ADP + H+ + alpha-D-Ribose 5-phosphate  (cytosol)
   Genes: ECMP0215527_RS24450 or WP_000621656.1 or WP_001300603.1

29. D-Ribulokinase, EC 2.7.1.47
   ATP + D-ribulose => ADP + H+ + D-ribulose 5-phosphate(2-)  (cytosol)
   Genes: (WP_001371424.1 or ECMP0215527_RS03475) or (WP_001195605.1 or ECMP0215527_RS15345)

30. L-ribulokinase (L-ribulose), EC 2.7.1.16
   ATP + L-Ribulose => ADP + H+ + L-Ribulose 5-phosphate  (cytosol)
   Genes: ECMP0215527_RS03475 or WP_001371424.1

31. Xylulokinase, EC 2.7.1.17
   ATP + D-xylulose => ADP + H+ + D-xylulose 5-phosphate(2-)  (cytosol)
   Genes: ECMP0215527_RS23415

Subsystem: Pentose phosphate pathway